Caprolactam degradation in Clostridium botulinum (strain Alaska E43 / Type E3)
Subsystem of Path2Models BMID000000141657, a genome-scale metabolic model of Clostridium botulinum (strain Alaska E43 / Type E3). It holds 1 reaction and 2 genes.
The model assigns no subsystems; reactions are grouped by the KEGG pathway of their KEGG reaction, so a group may be only a fragment of its pathway. Arrows are two-way because the pipeline did not curate directions.

reaction | equation | compartment | EC | gene rule | PMID
MNXR60328_i: (S)-3-hydroxyacyl-CoA:NAD+ oxidoreductase | H(+) + NADH(2-) + 3-oxoadipyl-CoA(5-) <-> 3-hydroxyadipyl-CoA + NAD(+) | intracellular | 1.1.1.157, 1.1.1.35 | CLH_0365 or CLH_1365 | -

Genes: CLH_0365, CLH_1365